organ_specific_metabolic_network_Heart_Aggregate (cfoguet/cobrafunctions): Reactions with no subsystem (part 4 of 8)
Organism: an organism or community that the file does not name
1528 reactions and 1076 genes.

reaction | equation | compartment | EC | gene rule | PMID
Succinate Dehydrogenase | FAD + Succinic acid ⇌ FADH + Fumaric acid | mitochondrion | - | 6389 and 6392 and 6391 and 6390 | -
RE1516M | FAD + Linoleoyl-CoA ⇌ "Trans,Cis,Cis-2,9,12-Octadecatrienoyl Coenzyme A" + FADH | mitochondrion | - | 33 or 51 | -
Enoyl Coenzyme A Hydratase | "Trans,Cis,Cis-2,9,12-Octadecatrienoyl Coenzyme A" + H2O ⇌ (3S)-3-Hydroxylinoleoyl-CoA | mitochondrion | - | 1892 or 3030 or 1962 or 3032 | -
3-Hydroxyacyl Coenzyme A Dehydrogenase | (3S)-3-Hydroxylinoleoyl-CoA + NAD → 3-Oxolinoleoyl Coenzyme A + Hydrogen Ion + NADH | mitochondrion | - | 3030 or 3295 or 1962 or 3033 or 3028 or 3032 | -
Acetyl Coenzyme A C-Acyltransferase | 3-Oxolinoleoyl Coenzyme A + CoA ⇌ "Cis,Cis-Palmito-7,10-Dienoyl Coenzyme A" + Acetyl-CoA | mitochondrion | - | 10449 or 3032 or 3030 | -
RE1517M | "Cis,Cis-Palmito-7,10-Dienoyl Coenzyme A" + FAD ⇌ "Trans,Cis,Cis-2,7,10-Hexadecatrienoyl Coenzyme A" + FADH | mitochondrion | - | 33 or 51 | -
Enoyl Coenzyme A Hydratase | "Trans,Cis,Cis-2,7,10-Hexadecatrienoyl Coenzyme A" + H2O ⇌ "(3S)-3-Hydroxy-cis,cis-palmito-7,10-dienoyl-CoA" | mitochondrion | - | 1892 or 3030 or 1962 or 3032 | -
3-Hydroxyacyl Coenzyme A Dehydrogenase | "(3S)-3-Hydroxy-cis,cis-palmito-7,10-dienoyl-CoA" + NAD ⇌ "3-Oxo-Cis,Cis-7,10-Hexadecadienoyl Coenzyme A" + Hydrogen Ion + NADH | mitochondrion | - | 3295 or 1962 or 3033 or 3028 | -
Acetyl Coenzyme A C-Acyltransferase | "3-Oxo-Cis,Cis-7,10-Hexadecadienoyl Coenzyme A" + CoA ⇌ "Cis,Cis-Myristo-5,8-Dienoyl Coenzyme A" + Acetyl-CoA | mitochondrion | - | 10449 or 3032 or 3030 | -
RE1518M | "Cis,Cis-Myristo-5,8-Dienoyl Coenzyme A" + FAD ⇌ "Trans-2-Cis,Cis-5,8-Tetradecatrienoyl Coenzyme A" + FADH | mitochondrion | - | 33 or 51 | -
Enoyl Coenzyme A Hydratase | "Trans-2-Cis,Cis-5,8-Tetradecatrienoyl Coenzyme A" + H2O ⇌ "3(S)-Hydroxy-5Z,8Z-Tetradecadienoyl Coenzyme A" | mitochondrion | - | 1892 or 3030 or 1962 or 3032 | -
3-Hydroxyacyl Coenzyme A Dehydrogenase | "3(S)-Hydroxy-5Z,8Z-Tetradecadienoyl Coenzyme A" + NAD ⇌ "3-Oxo-Cis,Cis-5,8-Tetradecadienoyl Coenzyme A" + Hydrogen Ion + NADH | mitochondrion | - | 3295 or 1962 or 3033 or 3028 | -
Acetyl Coenzyme A C-Acyltransferase | "3-Oxo-Cis,Cis-5,8-Tetradecadienoyl Coenzyme A" + CoA ⇌ "cis,cis-3,6-Dodecadienoyl-CoA" + Acetyl-CoA | mitochondrion | - | 10449 or 3032 or 3030 | -
Dodecenoyl Coenzyme A Isomerase | "cis,cis-3,6-Dodecadienoyl-CoA" ⇌ "trans,cis-Lauro-2,6-dienoyl-CoA" | mitochondrion | - | 1632 or 10455 or 1962 | -
Enoyl Coenzyme A Hydratase | "trans,cis-Lauro-2,6-dienoyl-CoA" + H2O ⇌ (3S)-3-Hydroxydodec-cis-6-enoyl-CoA | mitochondrion | - | 1892 or 3030 or 1962 or 3032 | -
3-Hydroxyacyl Coenzyme A Dehydrogenase | (3S)-3-Hydroxydodec-cis-6-enoyl-CoA + NAD ⇌ 3-Oxolaur-6-Cis-Enoyl Coenzyme A + Hydrogen Ion + NADH | mitochondrion | - | 3295 or 1962 or 3033 or 3028 | -
Acetyl Coenzyme A C-Acyltransferase | 3-Oxolaur-6-Cis-Enoyl Coenzyme A + CoA ⇌ Acetyl-CoA + 4-Decenoyl Coenzyme A | mitochondrion | - | 10449 or 3032 or 3030 | -
Citrate Synthase | Acetyl-CoA + H2O + Oxalacetic acid → Citric acid + CoA + Hydrogen Ion | mitochondrion | - | 1431 or 1431 | -
Aconitate Hydratase | Citric acid ⇌ Isocitric acid | mitochondrion | - | 50 or 48 | -
Isocitrate Dehydrogenase (NAD+) | Isocitric acid + NAD → Oxoglutaric acid + CO2 + NADH | mitochondrion | - | (3421 and 3420 and 3419) or (3420 and 3421 and 3419) or (3420 and 3421 and 3419) or (3420 and 3421 and 3419) or (3421 and 3419 and 3420) or (3421 and 3419 and 3420) | -
2-Oxoglutarate Dehydrogenase | Oxoglutaric acid + CoA + NAD → CO2 + NADH + Succinyl-CoA | mitochondrion | - | (4967 and 1738 and 8050 and 1743) or (4967 and 1738 and 8050 and 1743) | -
Methylmalonyl Coenzyme A Mutase | R-Methylmalonyl-CoA ⇌ Succinyl-CoA | mitochondrion | - | 4594 | -
Succinate- Coenzyme A Ligase (GDP-Forming) | CoA + Guanosine triphosphate + Succinic acid ⇌ Guanosine diphosphate + Phosphate + Succinyl-CoA | mitochondrion | - | 8802 and 8801 | -
Adentylate Kinase (GTP) | AMP + Guanosine triphosphate ⇌ ADP + Guanosine diphosphate | mitochondrion | - | 50808 | -
"Nucleoside-Diphosphate Kinase (ATP:GDP), Mitochondrial" | ATP + Guanosine diphosphate ⇌ ADP + Guanosine triphosphate | mitochondrion | - | 4833 or 10201 | -
Succinate- Coenzyme A Ligase (ADP-Forming) | ATP + CoA + Succinic acid ⇌ ADP + Phosphate + Succinyl-CoA | mitochondrion | - | 8802 and 8803 | -
Aspartate Transaminase | Oxoglutaric acid + L-Aspartic acid ⇌ L-Glutamic acid + Oxalacetic acid | mitochondrion | - | 2806 | -
"Glutamate Dehydrogenase (NAD), Mitochondrial" | L-Glutamic acid + H2O + NAD ⇌ Oxoglutaric acid + Hydrogen Ion + NADH + Ammonia | mitochondrion | - | 2747 or 2746 | -
"L-Erythro-4-Hydroxyglutamate:2-Oxoglutarate Aminotransferase, Mitochondrial" | Oxoglutaric acid + Erythro-4-Hydroxy-L-Glutamate → 4-Hydroxy-2-oxoglutaric acid + L-Glutamic acid | mitochondrion | - | 2806 | -
"2-Dehydro-3-Deoxy-Phosphogluconate Aldolase, Mitochondrial" | 4-Hydroxy-2-oxoglutaric acid ⇌ Glyoxylic acid + Pyruvic acid | mitochondrion | - | - | -
"Alanine-Glyoxylate Transaminase (Irreversible), Mitochondrial" | L-Alanine + Glyoxylic acid → Glycine + Pyruvic acid | mitochondrion | - | 64902 or 64850 | -
Glycine C-Acetyltransferase | Acetyl-CoA + Glycine ⇌ L-2-Amino-3-oxobutanoic acid + CoA | mitochondrion | - | 23464 | -
Glycine N-Acyltransferase | Glycine + Isovaleryl-CoA ⇌ Isovalerylglycine + CoA + Hydrogen Ion | mitochondrion | - | 10249 | -
"Glycine-Cleavage Complex (Lipoamide), Mitochondrial" | Dihydrolipoamide + NAD ⇌ Hydrogen Ion + Lipoamide + NADH | mitochondrion | - | 275 and 1738 and 2731 and 2653 | -
"Glutaryl Coenzyme A Dehydrogenase, Mitochondrial" | FAD + Glutaryl-CoA + Hydrogen Ion → Crotonoyl-CoA + CO2 + FADH | mitochondrion | - | 2639 or 2639 | -
Complex Ii Reaction for Respiratory Chain | FADH + Ubiquinone-1 → FAD + QH2 | mitochondrion | - | (2110 and 2109 and 2108) or (2109 and 2108) | -
"3-Hydroxyacyl Coenzyme A Dehydrogenase (2-Methylacetoacetyl Coenzyme A), Mitochondrial" | 2-Methyl-3-hydroxybutyryl-CoA + NAD ⇌ 2-Methylacetoacetyl-CoA + Hydrogen Ion + NADH | mitochondrion | - | 3028 or 1962 or 3033 | -
"3-Hydroxyisobutyrate Dehydrogenase, Mitochondrial" | (S)-3-Hydroxyisobutyric acid + NAD ⇌ 2-Methyl-3-oxopropanoic acid + Hydrogen Ion + NADH | mitochondrion | - | 11112 | -
Methylmalonate-Semialdehyde Dehydrogenase | 2-Methyl-3-oxopropanoic acid + CoA + NAD → CO2 + NADH + Propionyl-CoA | mitochondrion | - | 4329 | -
"Carnitine O-Aceyltransferase, Mitochondrial" | CoA + Propionylcarnitine ⇌ L-Carnitine + Propionyl-CoA | mitochondrion | - | 1384 | -
Carnitine Transferase | Eicosanoylcarnitine + CoA ⇌ Eicosanoyl-CoA + L-Carnitine | mitochondrion | - | 1376 | -
Beta Oxidation of Long Chain Fatty Acid | Eicosanoyl-CoA + CoA + FAD + H2O + NAD → Acetyl-CoA + FADH + Hydrogen Ion + NADH + Stearoyl-CoA | mitochondrion | - | 35 or 34 | -
"Carnitine O-Aceyltransferase, Mitochondrial" | L-Acetylcarnitine + CoA ⇌ Acetyl-CoA + L-Carnitine | mitochondrion | - | 1384 | -
Acetyl Coenzyme A Hydrolase | Acetyl-CoA + H2O → Acetic acid + CoA + Hydrogen Ion | mitochondrion | - | 134526 | -
Acetyl Coenzyme A Synthetase | Acetic acid + ATP + CoA → Acetyl-CoA + AMP + Pyrophosphate | mitochondrion | - | 84532 | -
Octanoyl Coenzyme A:Acetyl Coenzyme A C-Acyltransferase | Acetyl-CoA + Octanoyl-CoA ⇌ 3-Oxodecanoyl-CoA + CoA | mitochondrion | - | (10449 and 3032) or (3032 and 30) | -
(S)-Hydroxydecanoyl Coenzyme A:NAD+ Oxidoreductase | (S)-Hydroxydecanoyl-CoA + NAD ⇌ 3-Oxodecanoyl-CoA + Hydrogen Ion + NADH | mitochondrion | - | 3030 and 1962 and 3033 | -
L-Lactate Dehydrogenase | L-Lactic acid + NAD ⇌ Hydrogen Ion + NADH + Pyruvic acid | mitochondrion | - | 3939 or 3945 or 197257 | -
"Malate Dehydrogenase, Mitochondrial" | L-Malic acid + NAD ⇌ Hydrogen Ion + NADH + Oxalacetic acid | mitochondrion | - | 4191 or 4190 | -
"5-Beta-Cytochrome P450, Family 27, Subfamily A, Polypeptide 1" | Hydrogen Ion + NADPH + Oxygen + "3a,7a-Dihydroxy-5b-cholestane" → H2O + NADP + "3 alpha,7 alpha,26-Trihydroxy-5beta-cholestane" | mitochondrion | - | 1593 | -
Cytochrome P450 27 | Cholesterol + Hydrogen Ion + NADPH + Oxygen → H2O + NADP + 27-Hydroxycholesterol | mitochondrion | - | 1593 | -
RE2814M | NAD + 27-Hydroxycholesterol ⇌ Hydrogen Ion + NADH + 7a-Hydroxy-cholestene-3-one | mitochondrion | - | - | -
Phosphatidylserine Decarboxylase | Hydrogen Ion + Phosphatidylserine → CO2 + Phosphatidylethanolamine | mitochondrion | - | 23761 | -
"Saccharopine Dehydrogenase (NADP, L-Lysine Forming), Mitochondrial" | Oxoglutaric acid + Hydrogen Ion + L-Lysine + NADPH → H2O + NADP + Saccharopine | mitochondrion | - | 10157 | -
"Saccharopine Dehydrogenase (NAD, L-Glutamate Forming), Mitochondrial" | H2O + NADP + Saccharopine → Allysine + L-Glutamic acid + Hydrogen Ion + NADPH | mitochondrion | - | 10157 | -
"L-Aminoadipate-Semialdehyde Dehydrogenase (NADH), Mitochondrial" | Allysine + H2O + NAD → Aminoadipic acid + 2 Hydrogen Ion + NADH | mitochondrion | - | - | -
L-2-Aminoadipate:2-Oxoglutarate Aminotransferase Lysine Biosynthesis Lysine Degradation | Aminoadipic acid + Oxoglutaric acid ⇌ Oxoadipic acid + L-Glutamic acid | mitochondrion | - | 51166 | -
"2-Oxoadipate:Lipoamde 2-Oxidoreductase (Decarboxylating And Acceptor-Succinylating), Mitochondrial" | Oxoadipic acid + CoA + NAD → CO2 + Glutaryl-CoA + NADH | mitochondrion | - | (4967 and 1738 and 8050 and 1743) or (4967 and 1738 and 8050 and 1743) | -
"Glutaryl Coenzyme A: (Acceptor) 2, 3-Oxidoreductase (Decarboxylating)" | Glutaryl-CoA + Hydrogen Ion + Ubiquinone-1 → Crotonoyl-CoA + CO2 + QH2 | mitochondrion | - | 2639 | -
"Isoleucine Transaminase, Mitochondrial" | Oxoglutaric acid + L-Isoleucine ⇌ 3-Methyl-2-Oxovaleric Acid + L-Glutamic acid | mitochondrion | - | 587 | -
2-Oxoisovalerate Dehydrogenase (Acylating | 3-Methyl-2-Oxovaleric Acid + CoA + NAD → 2-Methylbutyryl-CoA + CO2 + NADH | mitochondrion | - | (1629 and (594 and 593) and 1738) or (1629 and 1738 and (594 and 593)) | -
"Acyl Coenzyme A Dehydrogenase (2-Methylbutanoyl Coenzyme A), Mitochondrial" | 2-Methylbutyryl-CoA + FAD → Tiglyl-CoA + FADH | mitochondrion | - | 36 or 34 | -
"2-Methylprop-2-Enoyl Coenzyme A (2-Methylbut-2-Enoyl Coenzyme A), Mitochondrial" | Tiglyl-CoA + H2O ⇌ 2-Methyl-3-hydroxybutyryl-CoA | mitochondrion | - | 1892 or (3030 and 3032) | -
Formation of 2-Methyl-3-Hydroxy-Butyrate | 2-Methyl-3-hydroxybutyryl-CoA + H2O → 2-Methyl-3-Hydroxy-Butyrate + CoA + Hydrogen Ion | mitochondrion | - | - | -
Superoxide Dismutase | 2 Hydrogen Ion + 2 Superoxide → Hydrogen peroxide + Oxygen | mitochondrion | - | 6648 | -
Glutathione:NAD+ Oxidoreductase | 2 Glutathione + NAD ⇌ Oxidized glutathione + Hydrogen Ion + NADH | mitochondrion | - | 2936 | -
Trans-Hexadec-2-Enoyl Coenzyme A Reductase | NADP + Palmityl-CoA ⇌ Hydrogen Ion + (2E)-Hexadecenoyl-CoA + NADPH | mitochondrion | - | 55825 or 51102 | -
"Pyruvate:[Dihydrolipoyllysine-Residue Acetyltransferase]-Lipoyllysine 2-Oxidoreductase (Decarboxylating, Acceptor-Acetylating)" | Hydrogen Ion + Lipoamide + Pyruvic acid → S-Acetyldihydrolipoamide + CO2 | mitochondrion | - | (5160 and 5162) or 5161 | -
Acetyl Coenzyme A:Enzyme N6- (Dihydrolipoyl)Lysine S-Acetyltransferase | S-Acetyldihydrolipoamide + CoA → Acetyl-CoA + Dihydrolipoamide | mitochondrion | - | 1737 | -
Decanoyl Coenzyme A:Acetyl Coenzyme A C-Acyltransferase | Acetyl-CoA + Decanoyl-CoA (n-C10:0CoA) ⇌ 3-Oxododecanoyl-CoA + CoA | mitochondrion | - | (10449 and 3032) or (3032 and 30) | -
(S)-3-Hydroxydodecanoyl Coenzyme A:NAD+ Oxidoreductase | (S)-3-Hydroxydodecanoyl-CoA + NAD ⇌ 3-Oxododecanoyl-CoA + Hydrogen Ion + NADH | mitochondrion | - | 3030 and 1962 and 3033 | -
"3-Methyl-2-Oxobutanoate:[Dihydrolipoyllysine-Residue (2-Methylpropanoyl)Transferase] Lipoyllysine 2-Oxidoreductase (Decarboxylating, Acceptor-2-Methylpropanoylating)" | alpha-Ketoisovaleric acid + Hydrogen Ion + Lipoamide → S-(2-Methylpropionyl)-dihydrolipoamide-E + CO2 | mitochondrion | - | 593 and 594 and 641649 | -
"2-Methylpropanoyl Coenzyme A:Enzyme N6- (Dihydrolipoyl)Lysine S- (2-Methylpropanoyl)Transferase Valine, Leucine And Isoleucine Degradation" | S-(2-Methylpropionyl)-dihydrolipoamide-E + CoA → Dihydrolipoamide + Isobutyryl-CoA | mitochondrion | - | 1629 | -
"Acyl Coenzyme A Dehydrogenase (Isobutyryl Coenzyme A), Mitochondrial" | FAD + Isobutyryl-CoA → Methacrylyl-CoA + FADH | mitochondrion | - | 34 or 27034 | -
"3-Hydroxyacyl Coenzyme A Dehydratase (3-Hydroxyisobutyryl Coenzyme A), Mitochondrial" | Methacrylyl-CoA + H2O ⇌ (S)-3-Hydroxyisobutyryl Coenzyme A | mitochondrion | - | 1892 or (3030 and 3032) | -
"3-Hydroxyisobutyryl Coenzyme A Hydrolase, Mitochondrial" | (S)-3-Hydroxyisobutyryl Coenzyme A + H2O → (S)-3-Hydroxyisobutyric acid + CoA + Hydrogen Ion | mitochondrion | - | - | -
"4-Methyl-2-Oxopentanoate:[Dihydrolipoyllysine-Residue (2-Methylpropanoyl)Transferase] Lipoyllysine 2-Oxidoreductase (Decarboxylating, Acceptor-2-Methylpropanoylating)" | Ketoleucine + Hydrogen Ion + Lipoamide → S-(3-Methylbutanoyl)-dihydrolipoamide-E + CO2 | mitochondrion | - | 593 and 594 and 641649 | -
"3-Methylbutanoyl Coenzyme A:Enzyme N6- (Dihydrolipoyl)Lysine S- (3-Methylbutanoyl)Transferase Valine, Leucine And Isoleucine Degradation" | S-(3-Methylbutanoyl)-dihydrolipoamide-E + CoA → Dihydrolipoamide + Isovaleryl-CoA | mitochondrion | - | 1629 | -
"Acyl Coenzyme A Dehydrogenase (Isovaleryl Coenzyme A), Mitochondrial" | FAD + Isovaleryl-CoA → 3-Methylcrotonyl-CoA + FADH | mitochondrion | - | 3712 | -
"Methylcrotonoyl Coenzyme A Carboxylase, Mitochondrial" | 3-Methylcrotonyl-CoA + ATP + Hydrogen carbonate → 3-Methylglutaconyl-CoA + ADP + Hydrogen Ion + Phosphate | mitochondrion | - | 56922 and 64087 | -
"Methylglutaconyl Coenzyme A Hydratase (Reversible), Mitochondrial" | 3-Methylglutaconyl-CoA + H2O ⇌ 3-Hydroxy-3-methylglutaryl-CoA | mitochondrion | - | 549 | -
Hydroxymethylglutaryl Coenzyme A Lyase | 3-Hydroxy-3-methylglutaryl-CoA → Acetoacetic acid + Acetyl-CoA | mitochondrion | - | 3155 or 54511 | -
Acetyl Coenzyme A C-Acyltransferase | 3-Oxo-Cis-8-Tetradecenoyl Coenzyme A + CoA ⇌ Cis-6-Dodecenoyl Coenzyme A + Acetyl-CoA | mitochondrion | - | 10449 or 3032 or 3030 | -
Acyl Coenzyme A Oxidase | Cis-6-Dodecenoyl Coenzyme A + Oxygen → "trans,cis-Lauro-2,6-dienoyl-CoA" + Hydrogen peroxide | mitochondrion | - | 51 | -
Acetylation of Glycine | Acetyl-CoA + Glycine → Acetyl-Glycine + CoA + Hydrogen Ion | mitochondrion | - | - | -
Ec:1.1.1.42 | Isocitric acid + NAD ⇌ Oxalosuccinic acid + Hydrogen Ion + NADH | mitochondrion | - | (3421 and 3420 and 3419) or 3417 or 3418 | -
Palmitoyl Coenzyme A:L-Carnitine O-Palmitoyltransferase | L-Carnitine + Hydrogen Ion + Malonyl-CoA ⇌ Malonylcarnitine + CoA | mitochondrion | - | 1374 and 1376 | -
(S)-Methylmalonyl Coenzyme A Hydrolase | H2O + Methylmalonyl-CoA ⇌ Methylmalonic acid + CoA + Hydrogen Ion | mitochondrion | - | - | -
"(S)-Methylmalonate Semialdehyde:NAD+ Oxidoreductase Valine, Leucine And Isoleucine Degradation" | 2-Methyl-3-oxopropanoic acid + H2O + NAD ⇌ Methylmalonic acid + 2 Hydrogen Ion + NADH | mitochondrion | - | 224 or 217 or 219 or 223 or 501 | -
Trans-4-Hydroxy-L-Proline:NAD+ 5-Oxidoreductase | 4-Hydroxyproline + NAD ⇌ Pyrroline hydroxycarboxylic acid + 2 Hydrogen Ion + NADH | mitochondrion | - | 29920 or 5831 | -
L-1-Pyrroline-3-Hydroxy-5-Carboxylate:NADP+ Oxidoreductase | Pyrroline hydroxycarboxylic acid + 2 H2O + NADP ⇌ Erythro-4-Hydroxy-L-Glutamate + Hydrogen Ion + NADPH | mitochondrion | - | 8659 | -
"L-Erythro-4-Hydroxyglutamate:2-Oxoglutarate Aminotransferase 2, Mitochondrial" | Erythro-4-Hydroxy-L-Glutamate + Oxalacetic acid → 4-Hydroxy-2-oxoglutaric acid + L-Aspartic acid | mitochondrion | - | 2806 | -
"Aspartate N-Acetyltransferase, Mitochondrial" | Acetyl-CoA + L-Aspartic acid → N-Acetyl-L-aspartic acid + CoA + Hydrogen Ion | mitochondrion | - | - | -
Trans-Dodec-2-Enoyl Coenzyme A Reductase | Lauroyl-CoA + NADP ⇌ (2E)-Dodecenoyl-CoA + Hydrogen Ion + NADPH | mitochondrion | - | 55825 or 51102 | -
(S)-3-Hydroxydodecanoyl Coenzyme A Hydro-Lyase | (S)-3-Hydroxydodecanoyl-CoA ⇌ (2E)-Dodecenoyl-CoA + H2O | mitochondrion | - | 3030 and 1962 and 1892 | -
"(S)-3-Methyl-2-Oxopentanoate:[Dihydrolipoyllysine-Residue (2-Methylpropanoyl)Transferase] Lipoyllysine 2-Oxidoreductase (Decarboxylating, Acceptor-2-Methylpropanoylating)" | 3-Methyl-2-Oxovaleric Acid + Hydrogen Ion + Lipoamide → S-(2-Methylbutanoyl)-dihydrolipoamide + CO2 | mitochondrion | - | 593 and 594 and 641649 | -
"(S)-2-Methylbutanoyl Coenzyme A:Enzyme N6- (Dihydrolipoyl)Lysine S- (2-Methylbutanoyl)Transferase Valine, Leucine And Isoleucine Degradation" | S-(2-Methylbutanoyl)-dihydrolipoamide + CoA → 2-Methylbutyryl-CoA + Dihydrolipoamide | mitochondrion | - | 1629 | -
"(S)-2-Methylbutanoyl Coenzyme A:Acceptor 2, 3-Oxidoreductase Valine, Leucine And Isoleucine Degradation" | 2-Methylbutyryl-CoA + Ubiquinone-1 → Tiglyl-CoA + QH2 | mitochondrion | - | (34 and 36) or (36 and 35) | -
Glycine N-Acyltransferase | 2-Methylbutyryl-CoA + Glycine ⇌ 2-Methylbutyrylglycine + CoA + Hydrogen Ion | mitochondrion | - | 10249 | -
Trans-Dec-2-Enoyl Coenzyme A Reductase | Decanoyl-CoA (n-C10:0CoA) + NADP ⇌ (2E)-Decenoyl-CoA + Hydrogen Ion + NADPH | mitochondrion | - | 55825 or 51102 | -
(S)-Hydroxydecanoyl Coenzyme A Hydro-Lyase | (S)-Hydroxydecanoyl-CoA ⇌ (2E)-Decenoyl-CoA + H2O | mitochondrion | - | 3030 and 1962 and 1892 | -
Dodecenoyl Coenzyme A Isomerase | (2E)-Decenoyl-CoA ⇌ 3-Decenoyl Coenzyme A | mitochondrion | - | 1632 or 10455 or 1962 | -
Heart_FAOXC101m | 3-Decenoyl Coenzyme A → (2E)-Decenoyl-CoA | mitochondrion | - | 1632 | -
"Fatty Acid Beta Oxidation (C10:1->C8), Mitochondrial" | CoA + (2E)-Decenoyl-CoA + H2O + NAD → Acetyl-CoA + Hydrogen Ion + NADH + Octanoyl-CoA | mitochondrion | - | 1892 and 3033 and 10449 | -
Acetylation of Leucine | Acetyl-CoA + L-Leucine → N-Acetylleucine + CoA + Hydrogen Ion | mitochondrion | - | - | -
Trans-Hex-2-Enoyl Coenzyme A Reductase | Hydrogen Ion + trans-2-Hexenoyl-CoA + NADPH ⇌ Hexanoyl-CoA + NADP | mitochondrion | - | 55825 or 51102 | -
Acyl-CoA Oxidase | Hexanoyl-CoA + Ubiquinone-1 → trans-2-Hexenoyl-CoA + QH2 | mitochondrion | - | 8310 or 51 | -
(S)-Hydroxyhexanoyl Coenzyme A Hydro-Lyase | H2O + trans-2-Hexenoyl-CoA → (S)-Hydroxyhexanoyl-CoA | mitochondrion | - | 3030 and 1962 and 1892 | -
(S)-Hydroxyhexanoyl Coenzyme A:NAD+ Oxidoreductase | (S)-Hydroxyhexanoyl-CoA + NAD → 3-Oxohexanoyl-CoA + Hydrogen Ion + NADH | mitochondrion | - | 3030 and 1962 and 3033 | -
Acetyl Coenzyme A:Acetyl Coenzyme A C-Acetyltransferase | 3-Oxohexanoyl-CoA + CoA → Acetyl-CoA + Butyryl-CoA | mitochondrion | - | (10449 and 3032) or (3032 and 30) | -
Acetylation of Homoserine | Acetyl-CoA + L-Homoserine → Acetylhomoserine + CoA + Hydrogen Ion | mitochondrion | - | - | -
3Alpha-Hydroxysteroid 3-Dehydrogenase (Si-Specific) | 2 NADP + "3a,7a-Dihydroxy-5b-cholestane" ⇌ 2 Hydrogen Ion + 2 NADPH + 7a-Hydroxy-cholestene-3-one | mitochondrion | - | - | -
Glycine N-Acyltransferase | Glycine + Isobutyryl-CoA ⇌ Isobutyrylglycine + CoA + Hydrogen Ion | mitochondrion | - | 10249 | -
"2,4-Dienoyl Coenzyme A Reductase (NADPH)" | "Trans-2-Cis,Cis-4,8-Tetradecatrienoyl Coenzyme A" + Hydrogen Ion + NADPH ⇌ Trans-3-Cis-8-Tetradecadienoyl Coenzyme A + NADP | mitochondrion | - | 1666 | -
Dodecenoyl Coenzyme A Isomerase | Trans-2-Cis-8-Tetradecadienoyl Coenzyme A ⇌ Trans-3-Cis-8-Tetradecadienoyl Coenzyme A | mitochondrion | - | 1632 or 10455 or 1962 | -
3-Hydroxyacyl Coenzyme A Dehydrogenase | (3S)-3-Hydroxy-cis-8-tetradecenoyl-CoA + NAD ⇌ 3-Oxo-Cis-8-Tetradecenoyl Coenzyme A + Hydrogen Ion + NADH | mitochondrion | - | 3295 or 1962 or 3033 or 3028 | -
"Reduction (C10:2->C10:1), Mitochondrial" | "2,4-Decadienoyl Coenzyme A" + Hydrogen Ion + NADPH → 3-Decenoyl Coenzyme A + NADP | mitochondrion | - | 1666 | -
"Fatty Acid Beta Oxidation (C10:3->C10:2), Mitochondrial" | "2,4,7-Decatrienoyl Coenzyme A" + Hydrogen Ion + NADPH → "3,7-Decadienoyl Coenzyme A" + NADP | mitochondrion | - | 1666 | -
"Isomerization (C10:2), Mitochondrial" | "3,7-Decadienoyl Coenzyme A" → "2,7-Decadienoyl Coenzyme A" | mitochondrion | - | 1632 | -
"Fatty Acid Beta Oxidation (C10:2->C8:1), Mitochondrial" | "2,7-Decadienoyl Coenzyme A" + CoA + H2O + NAD → Acetyl-CoA + Hydrogen Ion + NADH + 5-Octenoyl Coenzyme A | mitochondrion | - | 1892 and 3033 and 10449 | -
"Acetyl Coenzyme A C-Acetyltransferase, Mitochondrial" | 2 Acetyl-CoA → Acetoacetyl-CoA + CoA | mitochondrion | - | (3030 and 3032) or 38 | -
"Fatty Acid Beta Oxidation (C16:4->C16:3), Mitochondrial" | Hydrogen Ion + "2,4,7,10-Hexadecatetraenoyl Coenzyme A" + NADPH → "3,7,10-Hexadecatrienoyl Coenzyme A" + NADP | mitochondrion | - | 1666 | -
"Isomerization (C16:3), Mitochondrial" | "3,7,10-Hexadecatrienoyl Coenzyme A" → "2,7,10-Hexadecatrienoyl Coenzyme A" | mitochondrion | - | 1632 | -
"Fatty Acid Beta Oxidation (C16:3->C14:2), Mitochondrial" | "2,7,10-Hexadecatrienoyl Coenzyme A" + CoA + H2O + NAD → Acetyl-CoA + Hydrogen Ion + NADH + "5,8-Tetradecadienoyl Coenzyme A" | mitochondrion | - | 3030 and 3032 | -
"Fatty Acid Beta Oxidation (C16:5->C16:4), Mitochondrial" | Hydrogen Ion + "2,4,7,10,13-Hexadecapentaenoyl Coenzyme A" + NADPH → "3,7,10,13-Hexadecatetraenoyl Coenzyme A" + NADP | mitochondrion | - | 1666 | -
"Isomerization (C16:4), Mitochondrial" | "3,7,10,13-Hexadecatetraenoyl Coenzyme A" → "2,7,10,13-Hexadecatetraenoyl Coenzyme A" | mitochondrion | - | 1632 | -
"Fatty Acid Beta Oxidation (C16:4->C14:3), Mitochondrial" | "2,7,10,13-Hexadecatetraenoyl Coenzyme A" + CoA + H2O + NAD → "5,8,11-Tetradecatrienoyl Coenzyme A" + Acetyl-CoA + Hydrogen Ion + NADH | mitochondrion | - | 3030 and 3032 | -
"Fatty Acid Beta Oxidation (C14:3->C12:3), Mitochondrial" | "5,8,11-Tetradecatrienoyl Coenzyme A" + CoA + FAD + H2O + NAD → "3,6,9-Dodecatrienoyl Coenzyme A" + Acetyl-CoA + FADH + Hydrogen Ion + NADH | mitochondrion | - | 37 and 3030 and 3032 | -
"Isomerization (C12:3), Mitochondrial" | "3,6,9-Dodecatrienoyl Coenzyme A" → "2,6,9-Dodecatrienoyl Coenzyme A" | mitochondrion | - | 1632 | -
"Fatty Acid Beta Oxidation (C12:3->C10:2), Mitochondrial" | "2,6,9-Dodecatrienoyl Coenzyme A" + CoA + H2O + NAD → Acetyl-CoA + "4,7-Decadienoyl Coenzyme A" + Hydrogen Ion + NADH | mitochondrion | - | 1892 and 3033 and 10449 | -
"Fatty Acid Beta Oxidation (C10:2->C10:3), Mitochondrial" | "4,7-Decadienoyl Coenzyme A" + FAD → "2,4,7-Decatrienoyl Coenzyme A" + FADH | mitochondrion | - | 34 | -
"Fatty Acid Beta Oxidation (C22:6->C22:5), Mitochondrial" | "2,4,7,10,13,16-Docosahexenoyl Coenzyme A" + Hydrogen Ion + NADPH → "3,7,10,13,16-Docosapentenoyl Coenzyme A" + NADP | mitochondrion | - | 1666 | -
"Isomerization (C22:5), Mitochondrial" | "3,7,10,13,16-Docosapentenoyl Coenzyme A" → "2,7,10,13,16-Docosapentenoyl Coenzyme A" | mitochondrion | - | 1632 | -
"Fatty Acid Beta Oxidation (C22:5->C20:4), Mitochondrial" | "2,7,10,13,16-Docosapentenoyl Coenzyme A" + CoA + H2O + NAD → Acetyl-CoA + "5,8,11,14-Eicosatetraenoyl Coenzyme A" + Hydrogen Ion + NADH | mitochondrion | - | 3030 and 3032 | -
"Fatty Acid Beta Oxidation (C20:4->C18:4), Mitochondrial" | CoA + "5,8,11,14-Eicosatetraenoyl Coenzyme A" + FAD + H2O + NAD → "3,6,9,12-Octadecatetraenoyl Coenzyme A" + Acetyl-CoA + FADH + Hydrogen Ion + NADH | mitochondrion | - | 37 and 3030 and 3032 | -
"Isomerization of (C18:4), Mitochondrial" | "3,6,9,12-Octadecatetraenoyl Coenzyme A" → "2,6,9,12-Octadecatetraenoyl Coenzyme A" | mitochondrion | - | 1632 | -
"Fatty Acid Beta Oxidation (C18:4->C16:3), Mitochondrial" | "2,6,9,12-Octadecatetraenoyl Coenzyme A" + CoA + H2O + NAD → "4,7,10-Hexadecatrienoyl Coenzyme A" + Acetyl-CoA + Hydrogen Ion + NADH | mitochondrion | - | 3030 and 3032 | -
"Fatty Acid Beta Oxidation (C16:3->C16:4), Mitochondrial" | "4,7,10-Hexadecatrienoyl Coenzyme A" + FAD → FADH + "2,4,7,10-Hexadecatetraenoyl Coenzyme A" | mitochondrion | - | 37 | -
"Fatty Acid Beta Oxidation (C22:7->C22:6), Mitochondrial" | "2,4,7,10,13,16,19-Docosaheptenoyl Coenzyme A" + Hydrogen Ion + NADPH → "3,7,10,13,16,19-Docosahexenoyl Coenzyme A" + NADP | mitochondrion | - | 1666 | -
"Isomerization (C22:6), Mitochondrial" | "3,7,10,13,16,19-Docosahexenoyl Coenzyme A" → "2,7,10,13,16,19-Docosahexenoyl Coenzyme A" | mitochondrion | - | 1632 | -
"Fatty Acid Beta Oxidation (C22:6->C20:5), Mitochondrial" | "2,7,10,13,16,19-Docosahexenoyl Coenzyme A" + CoA + H2O + NAD → "5,8,11,14,17-Eicosapentenoyl Coenzyme A" + Acetyl-CoA + Hydrogen Ion + NADH | mitochondrion | - | 37 and 3030 and 3032 | -
"Fatty Acid Beta Oxidation (C20:5->C18:5), Mitochondrial" | "5,8,11,14,17-Eicosapentenoyl Coenzyme A" + CoA + FAD + H2O + NAD → "3,6,9,12,15-Octadecapentenoyl Coenzyme A" + Acetyl-CoA + FADH + Hydrogen Ion + NADH | mitochondrion | - | 37 and 3030 and 3032 | -
"Isomerization (C18:5), Mitochondrial" | "3,6,9,12,15-Octadecapentenoyl Coenzyme A" → "2,6,9,12,15-Octadecapentenoyl Coenzyme A" | mitochondrion | - | 1632 | -
"Fatty Acid Beta Oxidation (C18:5->C16:4), Mitochondrial" | "2,6,9,12,15-Octadecapentenoyl Coenzyme A" + CoA + H2O + NAD → "4,7,10,13-Hexadecatetraenoyl Coenzyme A" + Acetyl-CoA + Hydrogen Ion + NADH | mitochondrion | - | 37 and 3030 and 3032 | -
"Fatty Acid Beta Oxidation (C16:4->C16:5), Mitochondrial" | "4,7,10,13-Hexadecatetraenoyl Coenzyme A" + FAD → FADH + "2,4,7,10,13-Hexadecapentaenoyl Coenzyme A" | mitochondrion | - | 37 | -
"Fatty Acid Beta Oxidation Trans (C10:2->C10:1), Mitochondrial" | Cis2Trans4Decadienoyl Coenzyme A + Hydrogen Ion + NADPH → 3-Decenoyl Coenzyme A + NADP | mitochondrion | - | 1666 | -
3-Hydroxyacyl Coenzyme A Dehydrogenase | "3a,7a,12a,24-Tetrahydroxy-5b-cholestanoyl-CoA" + NAD ⇌ "3a,7a,12a-Trihydroxy-5b-24-oxocholestanoyl-CoA" + Hydrogen Ion + NADH | mitochondrion | - | 3028 or 3030 or 3033 | -
Propanoyl Coenzyme A C-Acyltransferase | "3a,7a,12a-Trihydroxy-5b-24-oxocholestanoyl-CoA" + CoA → Choloyl-CoA + Propionyl-CoA | mitochondrion | - | 30 or 6342 or 4645 | -
"2, 4-Dienoyl Coenzyme A Reductase (NADPH)" | "2-Trans-Cis,Cis,Cis,Cis-4,8,11,14-Eicosapentaenoyl Coenzyme A" + Hydrogen Ion + NADPH → "Trans-3-Cis-8,11,14-Eicosatetraenoyl Coenzyme A" + NADP | mitochondrion | - | 1666 or 26063 | -
Dodecenoyl Coenzyme A Isomerase | "Trans-3-Cis-8,11,14-Eicosatetraenoyl Coenzyme A" → "Trans-2-Cis,Cis,Cis-8,11,14-Eicosatetraenoyl Coenzyme A" | mitochondrion | - | 1891 or 1632 or 10455 | -
Enoyl Coenzyme A Hydratase | "Trans-2-Cis,Cis,Cis-8,11,14-Eicosatetraenoyl Coenzyme A" + H2O → 3(S)-Hydroxy-Dihomo-Gama-Linolenoyl Coenzyme A | mitochondrion | - | 3030 or 1892 | -
3-Hydroxyacyl Coenzyme A Dehydrogenase | 3(S)-Hydroxy-Dihomo-Gama-Linolenoyl Coenzyme A + NAD → 3-Oxo-Dihomo-Gama-Linolenoyl Coenzyme A + Hydrogen Ion + NADH | mitochondrion | - | 3028 or 3030 or 3033 | -
Acetyl Coenzyme A C-Acyltransferase | 3-Oxo-Dihomo-Gama-Linolenoyl Coenzyme A + CoA → Acetyl-CoA + Gamma-linolenoyl-CoA | mitochondrion | - | 3030 or 3032 or 10449 | -
Beta Oxidation of Fatty Acid | 5 CoA + 5 H2O + Gamma-linolenoyl-CoA + 5 NAD + 2 Oxygen → 5 Acetyl-CoA + 2 Hydrogen peroxide + 5 Hydrogen Ion + 5 NADH + Octanoyl-CoA | mitochondrion | - | 34 or 35 | -
3-Oxopropionyl Coenzyme A:NAD+ Oxidoreductase | 2 Hydrogen Ion + Malonyl-CoA + NADPH ⇌ Malonyl-CoA semialdehyde + H2O + NADP | mitochondrion | - | - | -
HMR_9804 | 3-Hydroxypropionyl-CoA + NADP ⇌ Malonyl-CoA semialdehyde + Hydrogen Ion + NADPH | mitochondrion | - | 51171 or 80270 or 10202 or 10553 or 7923 or 157506 or 130752 or 145226 or 84869 or 1487 or 112724 or 56898 or 374875 or 121214 or 195814 or 3291 or 100288072 or 93517 or 51741 or 1645 or 340811 or 128 or 57016 or 51170 or 1109 or 7923 or 7923 or 441282 or 7923 or 7923 or 7923 or 57665 | -
"Methenyltetrahydrifikate Cyclohydrolase, Mitochondrial" | H2O + "5,10-Methenyltetrahydrofolic acid" ⇌ 10-Formyltetrahydrofolate + Hydrogen Ion | mitochondrion | - | 25902 or 10797 | -
L-Glutamate 5-Semialdehyde:NAD+ Oxidoreductase | L-Glutamic gamma-semialdehyde + H2O + NAD ⇌ L-Glutamic acid + 2 Hydrogen Ion + NADH | mitochondrion | - | 8659 | -
"Leucine Transaminase, Mitochondrial" | Oxoglutaric acid + L-Leucine ⇌ Ketoleucine + L-Glutamic acid | mitochondrion | - | 587 | -
2-Oxoisovalerate Dehydrogenase (Acylating | Ketoleucine + CoA + NAD → CO2 + Isovaleryl-CoA + NADH | mitochondrion | - | (1629 and (594 and 593) and 1738) or (1629 and 1738 and (594 and 593)) | -
"3-Methylbutanoyl Coenzyme A: (Acceptor) 2, 3-Oxidoreductase Valine, Leucine And Isoleucine Degradation" | Isovaleryl-CoA + Ubiquinone-1 → 3-Methylcrotonyl-CoA + QH2 | mitochondrion | - | 34 or 3712 | -
"Fatty Acid Beta Oxidation (C5->C5Oh), Mitochondrial" | 3-Methylcrotonyl-CoA + H2O → 3-Hydroxyisovaleryl Coenzyme A | mitochondrion | - | - | -
Formation of 3-Hydroxy-Isovalerate | 3-Hydroxyisovaleryl Coenzyme A + H2O → 3-Hydroxyisovaleric Acid + CoA + Hydrogen Ion | mitochondrion | - | - | -
"N6- (L-1, 3-Dicarboxypropyl)-L-Lysine:NAD+ Oxidoreductase" | H2O + NAD + Saccharopine ⇌ Allysine + L-Glutamic acid + Hydrogen Ion + NADH | mitochondrion | - | 10157 | -
"Ornithine Transaminase Reversible, Mitochondrial" | Oxoglutaric acid + Ornithine ⇌ L-Glutamic gamma-semialdehyde + L-Glutamic acid | mitochondrion | - | 4942 | -
"Phenylalanine Transaminase, Mitochondrial" | Oxoglutaric acid + L-Phenylalanine ⇌ L-Glutamic acid + Phenylpyruvic acid | mitochondrion | - | 6898 or 2806 | -
"Tyrosine Transaminase, Mitochondrial" | Oxoglutaric acid + L-Tyrosine ⇌ 4-Hydroxyphenylpyruvic acid + L-Glutamic acid | mitochondrion | - | 6898 or 2806 | -
"Valine Transaminase, Mitochondiral" | Oxoglutaric acid + L-Valine ⇌ alpha-Ketoisovaleric acid + L-Glutamic acid | mitochondrion | - | 587 | -
2-Oxoisovalerate Dehydrogenase (Acylating | alpha-Ketoisovaleric acid + CoA + NAD → CO2 + Isobutyryl-CoA + NADH | mitochondrion | - | (1629 and (594 and 593) and 1738) or (1629 and 1738 and (594 and 593)) | -
"2-Methylpropanoyl Coenzyme A:Oxygen 2, 3-Oxidoreductase Valine, Leucine And Isoleucine Degradation" | Isobutyryl-CoA + Ubiquinone-1 → Methacrylyl-CoA + QH2 | mitochondrion | - | 35 | -
"(S)-3-Hydroxyisobutyryl Coenzyme A Hydro-Lyase Valine, Leucine And Isoleucine Degradation" | Methacrylyl-CoA + H2O → 3-Hydroxyisobutyryl Coenzyme A | mitochondrion | - | 3030 and 1962 and 1892 | -
3-Hydroxy-2-Methylpropanoyl Coenzyme A Hydrolase | 3-Hydroxyisobutyryl Coenzyme A + H2O → (S)-3-Hydroxyisobutyric acid + CoA + Hydrogen Ion | mitochondrion | - | 26275 | -
RE2626M | "3a,7a,12a-Trihydroxy-5b-cholestan-26-al" + H2O + NADP ⇌ 2 Hydrogen Ion + NADPH + "3a,7a,12a-Trihydroxy-5b-cholestanoic acid" | mitochondrion | - | 1593 | -
Aldehyde Dehydrogenase (NAD+) | 2 Hydrogen Ion + NADH + "3a,7a,12a-Trihydroxy-5b-cholestanoic acid" → "3a,7a,12a-Trihydroxy-5b-cholestan-26-al" + H2O + NAD | mitochondrion | - | 217 or 219 or 501 | -
HMR_4783 | 4-Hydroxyproline + Hydrogen Ion + Oxygen → Pyrroline hydroxycarboxylic acid + 2 H2O | mitochondrion | - | - | -
"Glutamate-5-Semialdehyde Dehydrogenase, Mitochondrial" | L-Glutamic acid 5-phosphate + Hydrogen Ion + NADPH → L-Glutamic gamma-semialdehyde + NADP + Phosphate | mitochondrion | - | 5832 | -
Succinate-Semialdehyde:NAD+ Oxidoreductase | H2O + NAD + Succinic acid semialdehyde ⇌ 2 Hydrogen Ion + NADH + Succinic acid | mitochondrion | - | 7915 | -
Succinate:Ubiquinone Oxidoreductase | Ubiquinone-1 + Succinic acid → Fumaric acid + QH2 | mitochondrion | - | 6389 and 6390 and 6391 and 6392 | -
"Fumarase, Mitochondrial" | Fumaric acid + H2O ⇌ L-Malic acid | mitochondrion | - | 2271 | -
"Malic Enzyme (NAD), Mitochondrial" | L-Malic acid + NAD → CO2 + NADH + Pyruvic acid | mitochondrion | - | 4200 | -
Pyruvate Carboxylase | ATP + Hydrogen carbonate + Pyruvic acid → ADP + Hydrogen Ion + Oxalacetic acid + Phosphate | mitochondrion | - | 5091 or 5091 | -
Pyruvate Dehydrogenase | CoA + NAD + Pyruvic acid → Acetyl-CoA + CO2 + NADH | mitochondrion | - | ((1738 and 8050) and (5161 and 5162) and 1737) or ((1738 and 8050) and (5160 and 5162) and 1737) | -
L-Alanine:2-Oxoglutarate Aminotransferase | Oxoglutaric acid + L-Alanine ⇌ L-Glutamic acid + Pyruvic acid | mitochondrion | - | 84706 or 2875 | -
"Glutamate 5-Kinase, Mitochondrial" | ATP + L-Glutamic acid → ADP + L-Glutamic acid 5-phosphate | mitochondrion | - | 5832 | -
"Malic Enzyme (NADP), Mitochondrial" | L-Malic acid + NADP → CO2 + NADPH + Pyruvic acid | mitochondrion | - | 4200 or 10873 | -
Beta Oxidation of Med/Long Chain Fatty Acid | 3 CoA + 3 FAD + 3 H2O + 3 NAD + Octanoyl-CoA → 4 Acetyl-CoA + 3 FADH + 3 Hydrogen Ion + 3 NADH | mitochondrion | - | 35 or 34 | -
Octanoyl Coenzyme A:L-Carnitine O-Octanoyltransferase | L-Octanoylcarnitine + CoA ⇌ L-Carnitine + Octanoyl-CoA | mitochondrion | - | 54677 | -
C160 Transport into the Mitochondria | CoA + L-Palmitoylcarnitine ⇌ L-Carnitine + Palmityl-CoA | mitochondrion | - | 1376 or 1374 | -
Transport of Hexadecenoyl Coenzyme A into Mitochondrial Matrix | CoA + Palmitoleoyl-Carnitine ⇌ L-Carnitine + Palmitoleyl CoA | mitochondrion | - | 1376 | -
C161 Transport into the Mitochondria | CoA + Trans-Hexadec-2-Enoyl Carnitine ⇌ L-Carnitine + (2E)-Hexadecenoyl-CoA | mitochondrion | - | 1376 | -
Carnitine O-Stearoyl Transferase | CoA + O-Octadecanoyl-R-Carnitine ⇌ L-Carnitine + Stearoyl-CoA | mitochondrion | - | 1376 | -
Transport of Octadecenoyl Coenzyme A into Mitochondrial Matrix | CoA + Oleoylcarnitine ⇌ L-Carnitine + Oleoyl-CoA | mitochondrion | - | 1376 | -
Arachidonic Acid Transport into the Mitochondria | C20:4 Carnitine + CoA ⇌ Arachidonyl-CoA + L-Carnitine | mitochondrion | - | 1376 | -
Beta Oxidation of Long Chain Fatty Acid | Arachidonyl-CoA + 9 CoA + 5 FAD + 9 H2O + 9 NAD → 10 Acetyl-CoA + 5 FADH + 9 Hydrogen Ion + 9 NADH | mitochondrion | - | 35 or 35 or 34 or 34 | -